# Metabolic pathways - Dysgonomonas sp. HDW5A (part 5 of 6)
KEGG pathway dys01100
Organism: Dysgonomonas sp. HDW5A (Prokaryotes > Bacteria > Bacteroidota > Dysgonomonas)
Projected from a reference pathway through KEGG orthologs, so not all of it need apply to this organism.

## Further reactions
  Pyruvate <=> Acetate. Pyruvate + Ubiquinone + H2O <=> Acetate + Ubiquinol + CO2 (R03145, EC 1.2.5.1). Catalysed by pyruvate dehydrogenase (quinone): G7050_01590.
  3-Sulfinylpyruvate <=> 3-Sulfino-L-alanine. 3-Sulfino-L-alanine + 2-Oxoglutarate <=> 3-Sulfinylpyruvate + L-Glutamate (R02619, EC 2.6.1.1). Catalysed by aspartate aminotransferase: G7050_14645, G7050_16325.
  3-Sulfino-L-alanine <=> Hypotaurine. 3-Sulfino-L-alanine <=> Hypotaurine + CO2 (R02466, EC 4.1.1.15). Catalysed by glutamate decarboxylase: G7050_14160.
  Taurine <=> L-Cysteate. L-Cysteate <=> Taurine + CO2 (R01682, EC 4.1.1.15). Catalysed by glutamate decarboxylase: G7050_14160.
  Mercaptopyruvate <=> L-Cysteine. L-Cysteine + 2-Oxoglutarate <=> Mercaptopyruvate + Glutamate (R00896, EC 2.6.1.1). Catalysed by aspartate aminotransferase: G7050_14645, G7050_16325.
  Methylglyoxal <=> Hydroxyacetone. Methylglyoxal + NADPH + H+ <=> Hydroxyacetone + NADP+ (R02528, EC 1.1.1.-). Catalysed by NADP-dependent alcohol dehydrogenase: G7050_16230.
  Phosphoenolpyruvate <=> Pyruvate. Nucleoside triphosphate + Pyruvate <=> NDP + Phosphoenolpyruvate (R02320, EC 2.7.1.40). Catalysed by pyruvate kinase: pyk.
  Oxaloacetate <=> L-Aspartate. L-Aspartate + H2O + Oxygen <=> Oxaloacetate + Ammonia + Hydrogen peroxide (R00357, EC 1.4.3.16). Catalysed by L-aspartate oxidase: nadB.
  L-Threonine O-3-phosphate <=> D-1-Aminopropan-2-ol O-phosphate. L-Threonine O-3-phosphate <=> D-1-Aminopropan-2-ol O-phosphate + CO2 (R06530, EC 4.1.1.81). Catalysed by threonine-phosphate decarboxylase: G7050_10285.
  2-Oxoglutarate <=> Succinyl-CoA. 2-Oxoglutarate + CoA + NAD+ <=> Succinyl-CoA + CO2 + NADH + H+ (R08549, EC 1.2.1.105). Catalysed by dihydrolipoyl dehydrogenase: lpdA; 2-oxoglutarate dehydrogenase E2 component (dihydrolipoamide succinyltransferase): G7050_00545.
  D-Glutamate <=> D-Glutamine. D-Glutamine + H2O <=> D-Glutamate + Ammonia (R01579, EC 3.5.1.2). Catalysed by glutaminase: glsA.
  (S)-3-Hydroxyisobutyrate <=> (S)-Methylmalonate semialdehyde. (S)-3-Hydroxyisobutyrate + NAD+ <=> (S)-Methylmalonate semialdehyde + NADH + H+ (R05066, EC 1.1.1.31). Catalysed by 3-hydroxyisobutyrate dehydrogenase: G7050_07095.
  (9Z,12Z,15Z)-Octadecatrienoic acid <=> Phosphatidylcholine. Phosphatidylcholine + H2O <=> 1-Acyl-sn-glycero-3-phosphocholine + (9Z,12Z,15Z)-Octadecatrienoic acid (R07859, EC 3.1.1.4). Catalysed by phospholipase A1/A2: G7050_10600.
  (9Z,12Z,15Z)-Octadecatrienoic acid <=> Phosphatidylcholine. Phosphatidylcholine + H2O <=> 2-Acyl-sn-glycero-3-phosphocholine + (9Z,12Z,15Z)-Octadecatrienoic acid (R07860, EC 3.1.1.32). Catalysed by phospholipase A1/A2: G7050_10600.
  Mandelonitrile <=> Prunasin. Prunasin + H2O <=> Mandelonitrile + D-Glucose (R02558, EC 3.2.1.21). Catalysed by beta-glucosidase: G7050_01240, bglX (G7050_02095), G7050_02460, G7050_04120, G7050_05330, bglX (G7050_07395), G7050_11220, G7050_12140, G7050_13895, G7050_14995, G7050_15655.
  Prunasin <=> Amygdalin. Prunasin + D-Glucose <=> Amygdalin + H2O (R02985, EC 3.2.1.21). Catalysed by beta-glucosidase: G7050_01240, bglX, G7050_02460, G7050_04120, G7050_05330, G7050_11220, G7050_12140, G7050_13895, G7050_14995, G7050_15655.
  Isoquercitrin <=> Rutin. Rutin + H2O <=> Isoquercitrin + beta-L-Rhamnose (R13063, EC 3.2.1.40). Catalysed by alpha-L-rhamnosidase: G7050_00885, G7050_15110, G7050_15120, G7050_15190.
  Quercetin <=> Isoquercitrin. Isoquercitrin + H2O <=> Quercetin + beta-D-Glucose (R13065, EC 3.2.1.21). Catalysed by beta-glucosidase: G7050_01240, bglX, G7050_02460, G7050_04120, G7050_05330, G7050_11220, G7050_12140, G7050_13895, G7050_14995, G7050_15655.
  Glycerone phosphate <=> Methylglyoxal. Glycerone phosphate <=> Methylglyoxal + Orthophosphate (R01016, EC 4.2.3.3). Catalysed by methylglyoxal synthase: G7050_13755.
  D-Fructose 6-phosphate <=> D-Fructose 1,6-bisphosphate. Diphosphate + D-Fructose 6-phosphate <=> Orthophosphate + D-Fructose 1,6-bisphosphate (R00764, EC 2.7.1.90). Catalysed by diphosphate-dependent phosphofructokinase: G7050_15990.
  D-Ribulose 5-phosphate <=> D-Ribulose. ATP + D-Ribulose <=> ADP + D-Ribulose 5-phosphate (R01526, EC 2.7.1.16). Catalysed by L-ribulokinase: G7050_06100.
  GTP <=> Guanosine 3'-diphosphate 5'-triphosphate. ATP + GTP <=> AMP + Guanosine 3'-diphosphate 5'-triphosphate (R00429, EC 2.7.6.5). Catalysed by GTP diphosphokinase / guanosine-3',5'-bis(diphosphate) 3'-diphosphatase: G7050_03405, G7050_07195; GTP pyrophosphokinase: G7050_08235.
  Guanosine 3'-diphosphate 5'-triphosphate <=> Guanosine 3',5'-bis(diphosphate). Guanosine 3'-diphosphate 5'-triphosphate + H2O <=> Guanosine 3',5'-bis(diphosphate) + Orthophosphate (R03409, EC 3.6.1.11, 3.6.1.40). Catalysed by exopolyphosphatase / guanosine-5'-triphosphate,3'-diphosphate pyrophosphatase: G7050_10140.
  Guanosine 3',5'-bis(diphosphate) <=> GDP. Guanosine 3',5'-bis(diphosphate) + H2O <=> GDP + Diphosphate (R00336, EC 3.1.7.2). Catalysed by GTP diphosphokinase / guanosine-3',5'-bis(diphosphate) 3'-diphosphatase: G7050_03405, G7050_07195.
  GDP <=> GTP. GTP + Pyruvate <=> GDP + Phosphoenolpyruvate (R00430, EC 2.7.1.40). Catalysed by pyruvate kinase: pyk.
  GTP <=> 3',5'-Cyclic GMP. GTP <=> 3',5'-Cyclic GMP + Diphosphate (R00434, EC 4.6.1.1). Catalysed by adenylate cyclase: G7050_12960.
  Guanine <=> GMP. GMP + Diphosphate <=> Guanine + 5-Phospho-alpha-D-ribose 1-diphosphate (R01229, EC 2.4.2.22, 2.4.2.8). Catalysed by hypoxanthine phosphoribosyltransferase: hpt (G7050_12980); xanthine phosphoribosyltransferase: xpt (G7050_13325).
  Xanthine <=> Xanthosine 5'-phosphate. Xanthosine 5'-phosphate + Diphosphate <=> Xanthine + 5-Phospho-alpha-D-ribose 1-diphosphate (R02142, EC 2.4.2.22, 2.4.2.8). Catalysed by hypoxanthine phosphoribosyltransferase: hpt; xanthine phosphoribosyltransferase: xpt.
  Xanthosine 5'-phosphate <=> Xanthosine. Xanthosine 5'-phosphate + H2O <=> Xanthosine + Orthophosphate (R02719, EC 3.1.3.5). Catalysed by 5'-nucleotidase: G7050_08605; 5'/3'-nucleotidase: surE.
  Xanthosine <=> Xanthine. Xanthosine + Orthophosphate <=> Xanthine + alpha-D-Ribose 1-phosphate (R02297, EC 2.4.2.1). Catalysed by purine-nucleoside phosphorylase: G7050_05560.
  dGTP <=> dGMP. dGTP + H2O <=> dGMP + Diphosphate (R01855, EC 3.6.1.-). Catalysed by XTP/dITP diphosphohydrolase: G7050_06675.
  dGTP <=> Deoxyguanosine. dGTP + H2O <=> Deoxyguanosine + Triphosphate (R01856, EC 3.1.5.1). Catalysed by dGTPase: dgt (G7050_00730).
  Deoxyguanosine <=> dGMP. dGMP + H2O <=> Deoxyguanosine + Orthophosphate (R01968, EC 3.1.3.5). Catalysed by 5'-nucleotidase: G7050_08605; 5'/3'-nucleotidase: surE.
  Deoxyguanosine <=> Guanine. Deoxyguanosine + Orthophosphate <=> Guanine + 2-Deoxy-D-ribose 1-phosphate (R01969, EC 2.4.2.1). Catalysed by purine-nucleoside phosphorylase: G7050_05560.
  Dihydrofolate <=> Folate. Dihydrofolate + NAD+ <=> Folate + NADH + H+ (R02235, EC 1.5.1.3). Catalysed by dihydrofolate reductase: G7050_10340.
  Folate <=> Tetrahydrofolate. Tetrahydrofolate + 2 NAD+ <=> Folate + 2 NADH + 2 H+ (R00937, EC 1.5.1.3). Catalysed by dihydrofolate reductase: G7050_10340.
  Tetrahydrofolate <=> 10-Formyltetrahydrofolate. 10-Formyltetrahydrofolate + H2O <=> Formate + Tetrahydrofolate (R00944, EC 3.5.1.10). Catalysed by formyltetrahydrofolate deformylase: purU (G7050_13615).
  Folinic acid <=> 5,10-Methenyltetrahydrofolate. ATP + Folinic acid + H+ <=> ADP + Orthophosphate + 5,10-Methenyltetrahydrofolate (R02301, EC 6.3.3.2). Catalysed by 5-formyltetrahydrofolate cyclo-ligase: G7050_13245.
  Tetrahydrofolate <=> 10-Formyltetrahydrofolate. L-Methionyl-tRNA + 10-Formyltetrahydrofolate <=> Tetrahydrofolate + N-Formylmethionyl-tRNA (R03940, EC 2.1.2.9). Catalysed by methionyl-tRNA formyltransferase: G7050_14860.
  Tetrahydrofolate <=> 5,10-Methenyltetrahydrofolate. 5'-Phosphoribosylglycinamide + 5,10-Methenyltetrahydrofolate + H2O <=> 5'-Phosphoribosyl-N-formylglycinamide + Tetrahydrofolate (R04326, EC 2.1.2.2). Catalysed by phosphoribosylglycinamide formyltransferase 1: G7050_08740.
  Folate <=> Tetrahydrofolate. Tetrahydrofolate + 2 NADP+ <=> Folate + 2 NADPH + 2 H+ (R00940, EC 1.5.1.3). Catalysed by dihydrofolate reductase: G7050_10340.
  Dihydrofolate <=> Folate. Dihydrofolate + NADP+ <=> Folate + NADPH + H+ (R02236, EC 1.5.1.3). Catalysed by dihydrofolate reductase: G7050_10340.
  L-Methionine <=> Methanethiol. O-Acetyl-L-homoserine + Methanethiol <=> L-Methionine + Acetate (R00651, EC 2.5.1.49). Catalysed by O-acetylhomoserine (thiol)-lyase: G7050_08070, G7050_13870.
  Thiosulfate <=> Sulfite. Thiosulfate + Cyanide ion <=> Sulfite + Thiocyanate (R01931, EC 2.8.1.1). Catalysed by thiosulfate sulfurtransferase: glpE (G7050_16965); thiosulfate sulfurtransferase: G7050_01220, G7050_13565.
  Adenylyl sulfate <=> P1,P4-Bis(5'-adenosyl)tetraphosphate. Adenylyl sulfate + ATP <=> Sulfate + P1,P4-Bis(5'-adenosyl)tetraphosphate (R01618, EC 2.7.7.53). Catalysed by ATP adenylyltransferase: G7050_02350.
  AMP <=> Adenine. AMP + H2O <=> Adenine + D-Ribose 5-phosphate (R00182, EC 3.2.2.4). Catalysed by AMP nucleosidase: G7050_04280.
  Adenosine <=> Adenine. Adenosine + Orthophosphate <=> Adenine + alpha-D-Ribose 1-phosphate (R01561, EC 2.4.2.1). Catalysed by purine-nucleoside phosphorylase: G7050_05560; purine-nucleoside/S-methyl-5'-thioadenosine phosphorylase / adenosine deaminase: pgeF.
  AMP <=> Adenine. AMP + Diphosphate <=> Adenine + 5-Phospho-alpha-D-ribose 1-diphosphate (R00190, EC 2.4.2.7). Catalysed by adenine phosphoribosyltransferase: G7050_06950.
  P1,P4-Bis(5'-adenosyl)tetraphosphate <=> ADP. ADP + ATP <=> Orthophosphate + P1,P4-Bis(5'-adenosyl)tetraphosphate (R00126, EC 2.7.7.53). Catalysed by ATP adenylyltransferase: G7050_02350.
  ATP <=> 3',5'-Cyclic AMP. ATP <=> 3',5'-Cyclic AMP + Diphosphate (R00089, EC 4.6.1.1). Catalysed by adenylate cyclase: G7050_12960.
  dATP <=> dADP. dATP + Pyruvate <=> dADP + Phosphoenolpyruvate (R01138, EC 2.7.1.40). Catalysed by pyruvate kinase: pyk.
  dADP <=> dAMP. ATP + dAMP <=> ADP + dADP (R01547, EC 2.7.4.3). Catalysed by adenylate kinase: G7050_12985.
  dAMP <=> Deoxyadenosine. dAMP + H2O <=> Deoxyadenosine + Orthophosphate (R02088, EC 3.1.3.5). Catalysed by 5'-nucleotidase: G7050_08605; 5'/3'-nucleotidase: surE.
  Deoxyadenosine <=> Adenine. Deoxyadenosine + Orthophosphate <=> Adenine + 2-Deoxy-D-ribose 1-phosphate (R02557, EC 2.4.2.1). Catalysed by purine-nucleoside phosphorylase: G7050_05560.
  L-Methionine <=> L-Methionine S-oxide. L-Methionine + Thioredoxin disulfide + H2O <=> L-Methionine S-oxide + Thioredoxin (R02025, EC 1.8.4.14). Catalysed by L-methionine (R)-S-oxide reductase: G7050_15385.
  Cob(I)yrinate a,c diamide <=> Adenosyl cobyrinate a,c diamide. Cob(I)yrinate a,c diamide + ATP <=> Adenosyl cobyrinate a,c diamide + Triphosphate (R05220, EC 2.5.1.17). Catalysed by cob(I)alamin adenosyltransferase: G7050_08120, G7050_10275; cob(I)alamin adenosyltransferase: G7050_02580.
  1-(5'-Phosphoribosyl)-5-amino-4-imidazolecarboxamide <=> 5-Amino-4-imidazolecarboxyamide. 1-(5'-Phosphoribosyl)-5-amino-4-imidazolecarboxamide + Diphosphate <=> 5-Amino-4-imidazolecarboxyamide + 5-Phospho-alpha-D-ribose 1-diphosphate (R04378, EC 2.4.2.7). Catalysed by adenine phosphoribosyltransferase: G7050_06950.
  Hypoxanthine <=> Deoxyinosine. Deoxyinosine + Orthophosphate <=> Hypoxanthine + 2-Deoxy-D-ribose 1-phosphate (R02748, EC 2.4.2.1). Catalysed by purine-nucleoside phosphorylase: G7050_05560.
  IMP <=> Hypoxanthine. IMP + Diphosphate <=> Hypoxanthine + 5-Phospho-alpha-D-ribose 1-diphosphate (R01132, EC 2.4.2.8). Catalysed by hypoxanthine phosphoribosyltransferase: hpt.
  Dimethylallyl diphosphate <=> tRNA containing 6-isopentenyladenosine. Dimethylallyl diphosphate + tRNA adenine <=> Diphosphate + tRNA containing 6-isopentenyladenosine (R01122, EC 2.5.1.75). Catalysed by tRNA dimethylallyltransferase: miaA (G7050_04380), miaA (G7050_16720).
  3-Methyl-2-oxobutanoic acid <=> [Dihydrolipoyllysine-residue (2-methylpropanoyl)transferase] S-(2-methylpropanoyl)dihydrolipoyllysine. 3-Methyl-2-oxobutanoic acid + Enzyme N6-(lipoyl)lysine <=> [Dihydrolipoyllysine-residue (2-methylpropanoyl)transferase] S-(2-methylpropanoyl)dihydrolipoyllysine + CO2 (R01701, EC 1.2.4.4). Catalysed by 2-oxoisovalerate dehydrogenase E1 component: G7050_00540.
  2-Oxobutanoate <=> Propanoyl-CoA. 2-Oxobutanoate + CoA <=> Propanoyl-CoA + Formate (R06987, EC 2.3.1.54). Catalysed by formate C-acetyltransferase: pflB.
  2-Oxobutanoate <=> 2-(alpha-Hydroxypropyl)thiamine diphosphate. 2-Oxobutanoate + Thiamin diphosphate <=> 2-(alpha-Hydroxypropyl)thiamine diphosphate + CO2 (R10996, EC 1.2.4.4). Catalysed by 2-oxoisovalerate dehydrogenase E1 component: G7050_00540.
  2-(alpha-Hydroxypropyl)thiamine diphosphate <=> Enzyme N6-(S-propyldihydrolipoyl)lysine. 2-(alpha-Hydroxypropyl)thiamine diphosphate + Enzyme N6-(lipoyl)lysine <=> Enzyme N6-(S-propyldihydrolipoyl)lysine + Thiamin diphosphate (R10997, EC 1.2.4.4). Catalysed by 2-oxoisovalerate dehydrogenase E1 component: G7050_00540.
  (S)-3-Methyl-2-oxopentanoic acid <=> [Dihydrolipoyllysine-residue (2-methylpropanoyl)transferase] S-(2-methylbutanoyl)dihydrolipoyllysine. (S)-3-Methyl-2-oxopentanoic acid + Enzyme N6-(lipoyl)lysine <=> [Dihydrolipoyllysine-residue (2-methylpropanoyl)transferase] S-(2-methylbutanoyl)dihydrolipoyllysine + CO2 (R04225, EC 1.2.4.4). Catalysed by 2-oxoisovalerate dehydrogenase E1 component: G7050_00540.
  alpha-D-Glucose <=> D-Fructose (R00878, EC 5.3.1.5). Catalysed by xylose isomerase: xylA (G7050_09075).
  D-Fructose <=> D-Fructose 6-phosphate. ATP + D-Fructose <=> ADP + D-Fructose 6-phosphate (R00760, EC 2.7.1.1, 2.7.1.4). Catalysed by hexokinase: G7050_04690; fructokinase: G7050_17245.
  D-Fructose 1-phosphate <=> Glycerone phosphate. D-Fructose 1-phosphate <=> Glycerone phosphate + D-Glyceraldehyde (R02568, EC 4.1.2.13). Catalysed by fructose-bisphosphate aldolase, class II: G7050_13700; fructose-bisphosphate aldolase, class I: G7050_14720.
  alpha-D-Glucose <=> beta-D-Glucose (R01602, EC 5.1.3.3). Catalysed by aldose 1-epimerase: G7050_00380, G7050_06090, G7050_16245.
  beta-D-Glucose <=> beta-D-Glucose 6-phosphate. ATP + beta-D-Glucose <=> ADP + beta-D-Glucose 6-phosphate (R01600, EC 2.7.1.1, 2.7.1.2). Catalysed by hexokinase: G7050_04690; glucokinase: G7050_00970, G7050_10175, G7050_14400, G7050_15555.
  alpha-D-Glucose <=> Dextrin. Dextrin + H2O <=> D-Glucose + Dextrin (R01791, EC 3.2.1.3). Catalysed by glucan 1,4-alpha-glucosidase: G7050_08340, G7050_10455, G7050_10460.
  CTP <=> CMP. CTP + H2O <=> CMP + Diphosphate (R00515, EC 3.6.1.-). Catalysed by nucleoside triphosphate pyrophosphatase: maf (G7050_16095).
  CMP <=> Cytidine. CMP + H2O <=> Cytidine + Orthophosphate (R00511, EC 3.1.3.5). Catalysed by 5'-nucleotidase: G7050_08605; 5'/3'-nucleotidase: surE.
  Cytidine <=> Uridine. Cytidine + H2O <=> Uridine + Ammonia (R01878, EC 3.5.4.5). Catalysed by cytidine deaminase: cdd (G7050_13405).
  CMP <=> Cytidine. ATP + Cytidine <=> ADP + CMP (R00513, EC 2.7.1.48). Catalysed by uridine kinase: udk (G7050_01010), G7050_08950.
  CMP <=> Cytidine. UTP + Cytidine <=> UDP + CMP (R00516). Catalysed by uridine kinase: udk, G7050_08950.
  CMP <=> Cytidine. GTP + Cytidine <=> GDP + CMP (R00517, EC 2.7.1.48). Catalysed by uridine kinase: udk, G7050_08950.
  CMP <=> Cytidine. dATP + Cytidine <=> dADP + CMP (R01548). Catalysed by uridine kinase: udk, G7050_08950.
  CMP <=> Cytidine. dGTP + Cytidine <=> dGDP + CMP (R02091). Catalysed by uridine kinase: udk, G7050_08950.
  CMP <=> Cytidine. dCTP + Cytidine <=> dCDP + CMP (R02371). Catalysed by uridine kinase: udk, G7050_08950.
  CMP <=> Cytidine. dUTP + Cytidine <=> dUDP + CMP (R02372). Catalysed by uridine kinase: udk, G7050_08950.
  CDP <=> CMP. ATP + CMP <=> ADP + CDP (R00512, EC 2.7.4.25). Catalysed by CMP/dCMP kinase: G7050_13060.
  dUMP <=> dCMP. dCMP + H2O <=> dUMP + Ammonia (R01663, EC 3.5.4.12). Catalysed by dCMP deaminase: G7050_13235.
  L-Serine <=> Dehydroalanine. L-Serine <=> Dehydroalanine + H2O (R00590, EC 4.3.1.17). Catalysed by L-serine dehydratase: G7050_17590.
  L-Serine <=> 5,10-Methylenetetrahydromethanopterin. L-Serine + 5,6,7,8-Tetrahydromethanopterin <=> 5,10-Methylenetetrahydromethanopterin + Glycine + H2O (R09099, EC 2.1.2.1). Catalysed by glycine hydroxymethyltransferase: G7050_00915.
  Chitin <=> N-Acetyl-D-glucosamine. Chitin + H2O <=> N-Acetyl-D-glucosamine + Chitin (R01206, EC 3.2.1.14). Catalysed by chitinase: G7050_17305.
  Chitin <=> Chitobiose. Chitin + H2O <=> Chitobiose + Chitin (R02334, EC 3.2.1.14). Catalysed by chitinase: G7050_17305.
  Chitobiose <=> N-Acetyl-D-glucosamine. Chitobiose + H2O <=> 2 N-Acetyl-D-glucosamine (R00022, EC 3.2.1.52). Catalysed by hexosaminidase: G7050_01495, G7050_07390, G7050_11585, G7050_16550, G7050_16865, G7050_16930.
  Hydroxyproline <=> L-1-Pyrroline-3-hydroxy-5-carboxylate. Hydroxyproline + NAD+ <=> L-1-Pyrroline-3-hydroxy-5-carboxylate + NADH + H+ (R03291, EC 1.5.1.2). Catalysed by pyrroline-5-carboxylate reductase: proC.
  Hydroxyproline <=> L-1-Pyrroline-3-hydroxy-5-carboxylate. Hydroxyproline + NADP+ <=> L-1-Pyrroline-3-hydroxy-5-carboxylate + NADPH + H+ (R03293, EC 1.5.1.2). Catalysed by pyrroline-5-carboxylate reductase: proC.
  alpha-D-Ribose 1-phosphate <=> D-Ribose 5-phosphate (R01057, EC 5.4.2.2). Catalysed by phosphoglucomutase: G7050_15250.
  UMP <=> UTP. UTP + H2O <=> UMP + Diphosphate (R00662, EC 3.6.1.-). Catalysed by nucleoside triphosphate pyrophosphatase: maf.
  UMP <=> Uridine. UMP + H2O <=> Uridine + Orthophosphate (R00963, EC 3.1.3.5). Catalysed by 5'-nucleotidase: G7050_08605; 5'/3'-nucleotidase: surE.
  UMP <=> Uracil. UMP + Diphosphate <=> Uracil + 5-Phospho-alpha-D-ribose 1-diphosphate (R00966, EC 2.4.2.9). Catalysed by uracil phosphoribosyltransferase: upp (G7050_06385).
  UMP <=> Uridine. UTP + Uridine <=> UDP + UMP (R00967). Catalysed by uridine kinase: udk, G7050_08950.
  UMP <=> Uridine. GTP + Uridine <=> GDP + UMP (R00968, EC 2.7.1.48). Catalysed by uridine kinase: udk, G7050_08950.
  UMP <=> Uridine. ITP + Uridine <=> IDP + UMP (R00970). Catalysed by uridine kinase: udk, G7050_08950.
  UMP <=> Uridine. dGTP + Uridine <=> dGDP + UMP (R01880). Catalysed by uridine kinase: udk, G7050_08950.
  UMP <=> Uridine. dTTP + Uridine <=> dTDP + UMP (R02097). Catalysed by uridine kinase: udk, G7050_08950.
  UMP <=> Uridine. dCTP + Uridine <=> dCDP + UMP (R02327). Catalysed by uridine kinase: udk, G7050_08950.
  UMP <=> Uridine. dUTP + Uridine <=> dUDP + UMP (R02332). Catalysed by uridine kinase: udk, G7050_08950.
  Riboflavin <=> FMN. FMN + H2O <=> Riboflavin + Orthophosphate (R00548, EC 3.1.3.102). Catalysed by FMN hydrolase / 5-amino-6-(5-phospho-D-ribitylamino)uracil phosphatase: G7050_02885.
  Thiamin diphosphate <=> Thiamin monophosphate. Thiamin diphosphate + H2O <=> Thiamin monophosphate + Orthophosphate (R00615, EC 3.6.1.-). Catalysed by ribosome biogenesis GTPase / thiamine phosphate phosphatase: rsgA.
  Thiamin diphosphate <=> Thiamin triphosphate. Thiamin diphosphate + ADP <=> Thiamin triphosphate + AMP (R11319, EC 2.7.4.3). Catalysed by adenylate kinase: G7050_12985.
  Menaquinone <=> Menaquinol. Menaquinone + H+ + NADH <=> Menaquinol + NAD+ (R02964, EC 1.6.5.2). Catalysed by NAD(P)H dehydrogenase (quinone): G7050_06885, G7050_12340.
  2-Polyprenyl-6-methoxy-1,4-benzoquinone <=> 2-Polyprenyl-3-methyl-6-methoxy-1,4-benzoquinone. 2-Polyprenyl-6-methoxy-1,4-benzoquinone + S-Adenosyl-L-methionine <=> 2-Polyprenyl-3-methyl-6-methoxy-1,4-benzoquinone + S-Adenosyl-L-homocysteine (R08774). Catalysed by demethylmenaquinone methyltransferase / 2-methoxy-6-polyprenyl-1,4-benzoquinol methylase: ubiE.
  Links Ubiquinol and Ubiquinone. 2 Ubiquinol + Oxygen + 4 H+ <=> 2 Ubiquinone + 2 H2O + 4 H+ (R11325, EC 7.1.1.7). Catalysed by cytochrome bd ubiquinol oxidase subunit I: G7050_16475; cytochrome bd ubiquinol oxidase subunit II: G7050_16470.
  Carboxynorspermidine <=> Norspermidine. Carboxynorspermidine <=> Norspermidine + CO2 (R09082, EC 4.1.1.96). Catalysed by carboxynorspermidine decarboxylase: nspC (G7050_04945).
  meso-2,6-Diaminoheptanedioate <=> UDP-N-acetylmuramoyl-L-alanyl-gamma-D-glutamyl-meso-2,6-diaminopimelate. ATP + UDP-N-acetylmuramoyl-L-alanyl-D-glutamate + meso-2,6-Diaminoheptanedioate <=> ADP + Orthophosphate + UDP-N-acetylmuramoyl-L-alanyl-gamma-D-glutamyl-meso-2,6-diaminopimelate (R02788, EC 6.3.2.13). Catalysed by UDP-N-acetylmuramoyl-L-alanyl-D-glutamate--2,6-diaminopimelate ligase: G7050_03905.
  UDP-N-acetylmuramoyl-L-alanyl-gamma-D-glutamyl-meso-2,6-diaminopimelate <=> UDP-N-acetylmuramoyl-L-alanyl-D-glutamyl-6-carboxy-L-lysyl-D-alanyl-D-alanine. ATP + UDP-N-acetylmuramoyl-L-alanyl-gamma-D-glutamyl-meso-2,6-diaminopimelate + D-Alanyl-D-alanine <=> ADP + Orthophosphate + UDP-N-acetylmuramoyl-L-alanyl-D-glutamyl-6-carboxy-L-lysyl-D-alanyl-D-alanine (R04617, EC 6.3.2.10). Catalysed by Alr-MurF fusion protein: G7050_07350; UDP-N-acetylmuramoyl-tripeptide--D-alanyl-D-alanine ligase: G7050_08080.
  UDP-N-acetylmuramoyl-L-alanyl-D-glutamyl-6-carboxy-L-lysyl-D-alanyl-D-alanine <=> Undecaprenyl-diphospho-N-acetylmuramoyl-L-alanyl-D-glutamyl-meso-2,6-diaminopimeloyl-D-alanyl-D-alanine. UDP-N-acetylmuramoyl-L-alanyl-D-glutamyl-6-carboxy-L-lysyl-D-alanyl-D-alanine + di-trans,poly-cis-Undecaprenyl phosphate <=> UMP + Undecaprenyl-diphospho-N-acetylmuramoyl-L-alanyl-D-glutamyl-meso-2,6-diaminopimeloyl-D-alanyl-D-alanine (R05630, EC 2.7.8.13). Catalysed by phospho-N-acetylmuramoyl-pentapeptide-transferase: G7050_03900.
  Undecaprenyl-diphospho-N-acetylmuramoyl-L-alanyl-D-glutamyl-meso-2,6-diaminopimeloyl-D-alanyl-D-alanine <=> Undecaprenyl-diphospho-N-acetylmuramoyl-(N-acetylglucosamine)-L-alanyl-D-glutamyl-meso-2,6-diaminopimeloyl-D-alanyl-D-alanine. Undecaprenyl-diphospho-N-acetylmuramoyl-L-alanyl-D-glutamyl-meso-2,6-diaminopimeloyl-D-alanyl-D-alanine + UDP-N-acetyl-alpha-D-glucosamine <=> Undecaprenyl-diphospho-N-acetylmuramoyl-(N-acetylglucosamine)-L-alanyl-D-glutamyl-meso-2,6-diaminopimeloyl-D-alanyl-D-alanine + UDP (R05032, EC 2.4.1.227). Catalysed by UDP-N-acetylglucosamine--N-acetylmuramyl-(pentapeptide) pyrophosphoryl-undecaprenol N-acetylglucosamine transferase: murG (G7050_03885).
  Sucrose <=> D-Glucose + D-Fructose. Sucrose + H2O <=> D-Fructose + D-Glucose (R00801, EC 3.2.1.20, 3.2.1.26). Catalysed by alpha-glucosidase: G7050_02475, G7050_05920, G7050_05955, G7050_08335; beta-fructofuranosidase: G7050_17260.
  Cellobiose <=> D-Glucose. Cellobiose + H2O <=> 2 D-Glucose (R00306, EC 3.2.1.21). Catalysed by beta-glucosidase: G7050_01240, bglX, G7050_02460, G7050_04120, G7050_05330, G7050_11220, G7050_12140, G7050_13895, G7050_14995, G7050_15655.
  Cellulose <=> Cellodextrin. Cellulose + H2O <=> Cellulose + Cellodextrin (R11307, EC 3.2.1.4). Catalysed by endoglucanase: G7050_02430, G7050_05325, G7050_10450, G7050_12915, G7050_14105, G7050_15030.
  Cellodextrin <=> Cellobiose. Cellodextrin + (n-2) H2O <=> (n-2) D-Glucose + Cellobiose (R02887, EC 3.2.1.21). Catalysed by beta-glucosidase: G7050_01240, bglX, G7050_02460, G7050_04120, G7050_05330, G7050_11220, G7050_12140, G7050_13895, G7050_14995, G7050_15655.
  Cellodextrin <=> Cellobiose (R11308, EC 3.2.1.4). Catalysed by endoglucanase: G7050_02430, G7050_05325, G7050_10450, G7050_12915, G7050_14105, G7050_15030.
  beta-D-Glucoside <=> D-Glucose. beta-D-Glucoside + H2O <=> D-Glucose + ROH (R03527, EC 3.2.1.21). Catalysed by beta-glucosidase: G7050_01240, bglX, G7050_02460, G7050_04120, G7050_05330, G7050_11220, G7050_12140, G7050_13895, G7050_14995, G7050_15655.
  L-Xylulose <=> L-Xylulose 1-phosphate. ATP + L-Xylulose <=> ADP + L-Xylulose 1-phosphate (R01902, EC 2.7.1.5). Catalysed by rhamnulokinase: G7050_00625, G7050_15045.
  L-Xylulose 1-phosphate <=> Glycolaldehyde. L-Xylulose 1-phosphate <=> Glycerone phosphate + Glycolaldehyde (R01785, EC 4.1.2.19). Catalysed by rhamnulose-1-phosphate aldolase: rhaD (G7050_00605).
  L-Arabinose <=> L-Ribulose (R01761, EC 5.3.1.4). Catalysed by L-arabinose isomerase: araA (G7050_06105).
  Adenosyl cobyrinate hexaamide <=> Adenosyl cobinamide. Adenosyl cobyrinate hexaamide + (R)-1-Aminopropan-2-ol <=> Adenosyl cobinamide + H2O (R05226, EC 3.5.1.90). Catalysed by adenosylcobinamide hydrolase: G7050_13770.
  3-Hydroxyanthranilate <=> Cinnavalininate. 2 3-Hydroxyanthranilate + 4 Oxygen <=> Cinnavalininate + 2 Superoxide + 2 Hydrogen peroxide + 2 H+ (R02670, EC 1.11.1.6). Catalysed by catalase: G7050_16870.
  Nicotinate D-ribonucleotide <=> Nicotinate. Nicotinate D-ribonucleotide + Diphosphate + ADP + Orthophosphate <=> Nicotinate + 5-Phospho-alpha-D-ribose 1-diphosphate + ATP + H2O + H+ (R01724, EC 6.3.4.21). Catalysed by nicotinate phosphoribosyltransferase: pncB (G7050_04455).
  Nicotinate D-ribonucleotide <=> Nicotinate D-ribonucleoside. Nicotinate D-ribonucleotide + H2O <=> Nicotinate D-ribonucleoside + Orthophosphate (R03346, EC 3.1.3.5). Catalysed by 5'-nucleotidase: G7050_08605; 5'/3'-nucleotidase: surE.
  Nicotinate D-ribonucleoside <=> Nicotinate. Nicotinate D-ribonucleoside + Orthophosphate <=> Nicotinate + alpha-D-Ribose 1-phosphate + H+ (R02295, EC 2.4.2.1). Catalysed by purine-nucleoside phosphorylase: G7050_05560.
  NAD+ <=> NADP+. ATP + NAD+ <=> ADP + NADP+ (R00104, EC 2.7.1.23). Catalysed by NAD+ kinase: G7050_03030.
  NAD+ <=> Nicotinamide. NAD+ + Histone N6-acetyl-L-lysine + H2O <=> Nicotinamide + Histone-L-lysine + O-Acetyl-ADP-ribose + H+ (R10633, EC 2.3.1.286). Catalysed by NAD-dependent protein deacetylase/lipoamidase: G7050_09575.
  NAD+ <=> Nicotinamide. NAD+ + Protein N6-acetyl-L-lysine + H2O <=> Nicotinamide + Protein lysine + O-Acetyl-ADP-ribose + H+ (R10634, EC 2.3.1.286). Catalysed by NAD-dependent protein deacetylase/lipoamidase: G7050_09575.
  dGDP <=> dGTP. dGTP + Pyruvate <=> dGDP + Phosphoenolpyruvate (R01858, EC 2.7.1.40). Catalysed by pyruvate kinase: pyk.
  dGDP <=> dGMP. ATP + dGMP <=> ADP + dGDP (R02090, EC 2.7.4.8). Catalysed by guanylate kinase: gmk.
  dCDP <=> dCMP. ATP + dCMP <=> ADP + dCDP (R01665, EC 2.7.4.25). Catalysed by CMP/dCMP kinase: G7050_13060.
  Links Enzyme N6-(lipoyl)lysine + 4-Methyl-2-oxopentanoate and [Dihydrolipoyllysine-residue (2-methylpropanoyl)transferase] S-(3-methylbutanoyl)dihydrolipoyllysine. 4-Methyl-2-oxopentanoate + Enzyme N6-(lipoyl)lysine <=> [Dihydrolipoyllysine-residue (2-methylpropanoyl)transferase] S-(3-methylbutanoyl)dihydrolipoyllysine + CO2 (R01702, EC 1.2.4.4). Catalysed by 2-oxoisovalerate dehydrogenase E1 component: G7050_00540.
  1,4-beta-D-Mannan <=> D-Mannose. 1,4-beta-D-Mannan + (n-1) H2O <=> n D-Mannose (R01332, EC 3.2.1.78). Catalysed by mannan endo-1,4-beta-mannosidase: G7050_02425, G7050_02465, G7050_02470; mannan endo-1,4-beta-mannosidase: G7050_02440.
  L-Galactose <=> L-Galactono-1,5-lactone. L-Galactose + NADP+ <=> L-Galactono-1,5-lactone + NADPH + H+ (R12156, EC 1.1.1.-). Catalysed by L-galactose 1-dehydrogenase (NADP+): G7050_15195.
  L-Galactono-1,5-lactone <=> L-Galactonate. L-Galactono-1,5-lactone + H2O <=> L-Galactonate (R12155, EC 3.1.1.-). Catalysed by L-galactono-1,5-lactonase: G7050_15200.
  L-Galactonate <=> D-Tagaturonate. L-Galactonate + NAD+ <=> D-Tagaturonate + NADH + H+ (R12146, EC 1.1.1.414). Catalysed by L-galactonate 5-dehydrogenase: G7050_15210.
  L-Alanine <=> D-Alanine (R00401, EC 5.1.1.1). Catalysed by Alr-MurF fusion protein: G7050_07350.
  Indole <=> L-Tryptophan. L-Serine + Indole <=> L-Tryptophan + H2O (R00674, EC 4.2.1.20). Catalysed by tryptophan synthase alpha chain: G7050_15315; tryptophan synthase beta chain: trpB; tryptophan synthase beta chain: G7050_15285.
  Pyridoxal phosphate <=> Pyridoxamine phosphate. Pyridoxamine phosphate + H2O + Oxygen <=> Pyridoxal phosphate + Ammonia + Hydrogen peroxide (R00277, EC 1.4.3.5). Catalysed by pyridoxamine 5'-phosphate oxidase: pdxH.
  Pyridoxamine phosphate <=> Pyridoxamine. ATP + Pyridoxamine <=> ADP + Pyridoxamine phosphate (R02493, EC 2.7.1.35). Catalysed by pyridoxine kinase: pdxY.
  O-Phospho-L-serine <=> L-Cysteine. O-Phospho-L-serine + Hydrogen sulfide <=> L-Cysteine + Orthophosphate (R07274, EC 2.5.1.47). Catalysed by cysteine synthase: cysK.
  Thiamine <=> 5-(2-Hydroxyethyl)-4-methylthiazole + 4-Amino-5-hydroxymethyl-2-methylpyrimidine. Thiamine + H2O <=> 4-Amino-5-hydroxymethyl-2-methylpyrimidine + 5-(2-Hydroxyethyl)-4-methylthiazole + H+ (R02133, EC 3.5.99.2). Catalysed by thiaminase (transcriptional activator TenA): tenA (G7050_04640).
  4-Amino-5-aminomethyl-2-methylpyrimidine <=> 4-Amino-5-hydroxymethyl-2-methylpyrimidine. 4-Amino-5-aminomethyl-2-methylpyrimidine + H2O <=> 4-Amino-5-hydroxymethyl-2-methylpyrimidine + Ammonia (R09993, EC 3.5.99.2). Catalysed by thiaminase (transcriptional activator TenA): tenA.
  Thymidine <=> dTMP. ATP + Thymidine <=> ADP + dTMP (R01567, EC 2.7.1.21). Catalysed by thymidine kinase: G7050_16310.
  dTTP <=> dTMP. dTTP + H2O <=> dTMP + Diphosphate (R11323, EC 3.6.1.-). Catalysed by nucleoside triphosphate pyrophosphatase: maf.
  Thymidine <=> dTMP. dTMP + H2O <=> Thymidine + Orthophosphate (R01569, EC 3.1.3.5). Catalysed by 5'-nucleotidase: G7050_08605; 5'/3'-nucleotidase: surE.
  Biotin <=> Biotinyl-5'-AMP. ATP + Biotin <=> Diphosphate + Biotinyl-5'-AMP (R01074, EC 6.3.4.15). Catalysed by BirA family transcriptional regulator, biotin operon repressor / biotin---[acetyl-CoA-carboxylase] ligase: G7050_04095.
  Biotinyl-5'-AMP <=> Holo-[carboxylase]. Biotinyl-5'-AMP + Apo-[carboxylase] <=> AMP + Holo-[carboxylase] (R05145, EC 6.3.4.15). Catalysed by BirA family transcriptional regulator, biotin operon repressor / biotin---[acetyl-CoA-carboxylase] ligase: G7050_04095.
  Urea <=> HCO3-. Urea + 2 H2O <=> HCO3- + 2 Ammonia (R13420, EC 3.5.1.5). Catalysed by urease subunit alpha: ureC (G7050_00475); urease subunit beta: ureB (G7050_00470); urease subunit gamma: ureA (G7050_00465).
  HCO3- <=> CO2. HCO3- + H+ <=> CO2 + H2O (R10092, EC 4.2.1.1). Catalysed by carbonic anhydrase: G7050_09810, G7050_11750, G7050_15970, G7050_16070.
  Starch <=> alpha-D-Glucose. Starch + H2O <=> D-Glucose + Starch (R01790, EC 3.2.1.3). Catalysed by glucan 1,4-alpha-glucosidase: G7050_08340, G7050_10455, G7050_10460.
  Starch <=> Dextrin. Starch <=> Dextrin + Maltose (R02112, EC 3.2.1.1). Catalysed by alpha-amylase: G7050_14980.
  Maltodextrin <=> Maltose. Maltodextrin + H2O <=> Maltose (R11262, EC 3.2.1.1). Catalysed by alpha-amylase: G7050_14980.
  Maltose <=> D-Glucose. Maltose + H2O <=> 2 D-Glucose (R00028, EC 3.2.1.20). Catalysed by alpha-glucosidase: G7050_02475, G7050_05920, G7050_05955, G7050_08335.
  Tetrahydrobiopterin <=> 7,8-Dihydrobiopterin. Tetrahydrobiopterin + NADP+ <=> 7,8-Dihydrobiopterin + NADPH + H+ (R11765, EC 1.5.1.3). Catalysed by dihydrofolate reductase: G7050_10340.
  Naringenin 7-O-beta-D-glucoside <=> Naringin. Naringin + H2O <=> Naringenin 7-O-beta-D-glucoside + beta-L-Rhamnose (R13064, EC 3.2.1.40). Catalysed by alpha-L-rhamnosidase: G7050_00885, G7050_15110, G7050_15120, G7050_15190.
